One subsystem of KBase model GCF_000400955.1, a genome-scale metabolic model of Spiroplasma syrphidicola EA-1: 3 reactions.
The model file names no subsystems; reactions are grouped by the subsystem or pathway that their identifiers have in BiGG, VMH, KEGG or MetaCyc, so a group may be only a fragment of its pathway.

1. Fatty acid oxidation (double bond on odd num. carbon), peroxisomal
   8 NADH + 9 Acetyl-CoA + 7 H2O2 + 9 H+ -> 8 H2O + 8 NAD + 7 O2 + 8 CoA + Octadecenoyl-CoA  (cytosol)

2. Fatty acid oxidation (double bond on odd num. carbon), peroxisomal
   6 NADH + 7 Acetyl-CoA + 5 H2O2 + 7 H+ -> 6 H2O + 6 NAD + 5 O2 + 6 CoA + Tetradecenoyl-CoA  (cytosol)

3. Acetyl-CoA:acetyl-CoA C-acetyltransferase, EC 2.3.1.9
   2 Acetyl-CoA -> CoA + Acetoacetyl-CoA  (cytosol)
   KEGG R00238

Subsystem: Fatty Acid Degradation